One subsystem of acaldus (SophiaSantos/DesignOptimizationMicrobialCommunities), a genome-scale metabolic model of an organism or community that the file does not name: 18 reactions.
The model file names no subsystems; reactions are grouped by the subsystem or pathway that their identifiers have in BiGG, VMH, KEGG or MetaCyc, so a group may be only a fragment of its pathway.

1. Aminoacetone + H2O + Oxygen => Methylglyoxal + Ammonia + Hydrogen peroxide
   Oxygen + Aminoacetone + H2O => Methylglyoxal + Ammonia + Hydrogen peroxide  (cytoplasmic)

2. ATP + L-Aspartate => ADP + 4-Phospho-L-aspartate
   L-Aspartate + ATP => ADP + 4-Phospho-L-aspartate  (cytoplasmic)

3. 4-Phospho-L-aspartate + NADPH + H+ <=> L-Aspartate 4-semialdehyde + Orthophosphate + NADP+
   NADPH + H+ + 4-Phospho-L-aspartate <=> NADP+ + L-Aspartate 4-semialdehyde + Orthophosphate  (cytoplasmic)

4. L-Aspartate 4-semialdehyde + NADPH + H+ => L-Homoserine + NADP+
   NADPH + L-Aspartate 4-semialdehyde + H+ => L-Homoserine + NADP+  (cytoplasmic)

5. ATP + L-Homoserine => ADP + O-Phospho-L-homoserine
   L-Homoserine + ATP => ADP + O-Phospho-L-homoserine  (cytoplasmic)

6. O-Phospho-L-homoserine + H2O => L-Threonine + Orthophosphate
   H2O + O-Phospho-L-homoserine => L-Threonine + Orthophosphate  (cytoplasmic)

7. L-Threonine => 2-Oxobutanoate + Ammonia
   L-Threonine => 2-Oxobutanoate + Ammonia  (cytoplasmic)

8. L-Threonine <=> Glycine + Acetaldehyde
   L-Threonine <=> Glycine + Acetaldehyde  (cytoplasmic)

9. Glycine + Acetaldehyde <=> L-Allothreonine
   Glycine + Acetaldehyde <=> L-Allothreonine  (cytoplasmic)

10. Glycine + Lipoylprotein <=> [Protein]-S8-aminomethyldihydrolipoyllysine + CO2
   Glycine + Lipoylprotein <=> CO2 + [Protein]-S8-aminomethyldihydrolipoyllysine  (cytoplasmic)

11. [Protein]-S8-aminomethyldihydrolipoyllysine + Tetrahydrofolate <=> Dihydrolipoylprotein + 5,10-Methylenetetrahydrofolate + Ammonia
   Tetrahydrofolate + [Protein]-S8-aminomethyldihydrolipoyllysine <=> 5,10-Methylenetetrahydrofolate + Ammonia + Dihydrolipoylprotein  (cytoplasmic)

12. Dihydrolipoylprotein + NAD+ <=> Lipoylprotein + NADH + H+
   NAD+ + Dihydrolipoylprotein <=> Lipoylprotein + NADH + H+  (cytoplasmic)

13. 5,10-Methylenetetrahydrofolate + Glycine + H2O <=> Tetrahydrofolate + L-Serine
   5,10-Methylenetetrahydrofolate + Glycine + H2O <=> L-Serine + Tetrahydrofolate  (cytoplasmic)

14. CDP-diacylglycerol + L-Serine => CMP + Phosphatidylserine
   CDP-diacylglycerol + L-Serine => Phosphatidylserine + CMP  (cytoplasmic)

15. L-Serine => Pyruvate + Ammonia
   L-Serine => Ammonia + Pyruvate  (cytoplasmic)

16. L-Serine + Indoleglycerol phosphate => L-Tryptophan + D-Glyceraldehyde 3-phosphate + H2O
   L-Serine + Indoleglycerol phosphate => D-Glyceraldehyde 3-phosphate + L-Tryptophan + H2O  (cytoplasmic)

17. Glycine + H2O + Oxygen => Glyoxylate + Ammonia + Hydrogen peroxide
   Oxygen + Glycine + H2O => Glyoxylate + Ammonia + Hydrogen peroxide  (cytoplasmic)

18. L-Aspartate 4-semialdehyde + NADH + H+ => L-Homoserine + NAD+
   L-Aspartate 4-semialdehyde + NADH + H+ => L-Homoserine + NAD+  (cytoplasmic)

Subsystem: Glycine, serine and threonine metabolism